# Pinene, camphor and geraniol degradation - Pseudomonas sp. MT-1
KEGG pathway psmt00907
Organism: Pseudomonas sp. MT-1 (Prokaryotes > Bacteria > other Gammaproteobacteria > Pseudomonas)
Derived from the reference map by orthology, which does not show that the pathway is active here.
Class: Metabolism > Metabolism of terpenoids and polyketides

Reactions:
* 3-Hydroxy-3-(4-methylpent-3-en-1-yl)glutaryl-CoA => 7-Methyl-3-oxo-6-octenoyl-CoA. 3-Hydroxy-3-(4-methylpent-3-en-1-yl)glutaryl-CoA <=> 7-Methyl-3-oxo-6-octenoyl-CoA + Acetate (R08090, EC 4.1.3.4). Catalysed by hydroxymethylglutaryl-CoA lyase: MT1_2252.
* 7-Methyl-3-oxo-6-octenoyl-CoA => 5-Methylhex-4-enoyl-CoA. 7-Methyl-3-oxo-6-octenoyl-CoA + CoA <=> 5-Methylhex-4-enoyl-CoA + Acetyl-CoA (R08091, EC 2.3.1.16). Catalysed by acetyl-CoA acyltransferase: MT1_2859, MT1_2950.
* (2E)-5-Methylhexa-2,4-dienoyl-CoA => 3-Hydroxy-5-methylhex-4-enoyl-CoA. (2E)-5-Methylhexa-2,4-dienoyl-CoA + H2O <=> 3-Hydroxy-5-methylhex-4-enoyl-CoA (R08093, EC 4.2.1.17). Catalysed by 3-hydroxyacyl-CoA dehydrogenase / enoyl-CoA hydratase / 3-hydroxybutyryl-CoA epimerase / enoyl-CoA isomerase: MT1_2951.
* 3-Hydroxy-5-methylhex-4-enoyl-CoA => 5-Methyl-3-oxo-4-hexenoyl-CoA. 3-Hydroxy-5-methylhex-4-enoyl-CoA + NAD+ <=> 5-Methyl-3-oxo-4-hexenoyl-CoA + NADH + H+ (R08094, EC 1.1.1.35). Catalysed by 3-hydroxyacyl-CoA dehydrogenase / enoyl-CoA hydratase / 3-hydroxybutyryl-CoA epimerase / enoyl-CoA isomerase: MT1_2951.
* 5-Methyl-3-oxo-4-hexenoyl-CoA => 3-Methylcrotonyl-CoA. 5-Methyl-3-oxo-4-hexenoyl-CoA + CoA <=> 3-Methylcrotonyl-CoA + Acetyl-CoA (R08095, EC 2.3.1.16). Catalysed by acetyl-CoA acyltransferase: MT1_2859, MT1_2950.
* cis-2-Methyl-5-isopropylhexa-2,5-dienoyl-CoA => 3-Hydroxy-2,6-dimethyl-5-methylene-heptanoyl-CoA. cis-2-Methyl-5-isopropylhexa-2,5-dienoyl-CoA + H2O <=> 3-Hydroxy-2,6-dimethyl-5-methylene-heptanoyl-CoA (R06411, EC 4.2.1.17). Catalysed by 3-hydroxyacyl-CoA dehydrogenase / enoyl-CoA hydratase / 3-hydroxybutyryl-CoA epimerase / enoyl-CoA isomerase: MT1_2951.
* trans-2-Methyl-5-isopropylhexa-2,5-dienoyl-CoA => 3-Hydroxy-2,6-dimethyl-5-methylene-heptanoyl-CoA. trans-2-Methyl-5-isopropylhexa-2,5-dienoyl-CoA + H2O <=> 3-Hydroxy-2,6-dimethyl-5-methylene-heptanoyl-CoA (R06412, EC 4.2.1.17). Catalysed by 3-hydroxyacyl-CoA dehydrogenase / enoyl-CoA hydratase / 3-hydroxybutyryl-CoA epimerase / enoyl-CoA isomerase: MT1_2951.
